One subsystem of 1321369.3 (emmamglass/PATHGENN), a genome-scale metabolic model of Staphylococcus aureus Bmb9393: 3 reactions.
The model file names no subsystems; reactions are grouped by the subsystem or pathway that their identifiers have in BiGG, VMH, KEGG or MetaCyc, so a group may be only a fragment of its pathway.

- Glycerol-3-phosphate + strcoa => CoA + 1-octadecanoyl-sn-glycerol 3-phosphate in the cytosol. Acyl-Coa:Sn-Glycerol-3-Phosphate 1-O-Acyltransferase (EC 2.3.1.15), no gene assigned.
- 1-octadecanoyl-sn-glycerol 3-phosphate + strcoa => (2R)-2,3-bis(octadecanoyloxy)propyl phosphate + CoA in the cytosol. 1-Acylglycerolphosphate Acyltransferase (EC 2.3.1.51), no gene assigned.
- CTP + (2R)-2,3-bis(octadecanoyloxy)propyl phosphate => PPi + CDP-1,2-dioctadecanoylglycerol in the cytosol. Cytidine Diphosphoglyceride Pyrophosphorylase (EC 2.7.7.41), no gene assigned.

Subsystem: superpathway of phospholipid biosynthesis I (bacteria)